One subsystem of Achromobacter xylosoxidans GCA_027922385.1 (cristalzucsd/Achromobacter_xylosoxidans), a genome-scale metabolic model of Achromobacter xylosoxidans: 31 reactions and 20 genes.
The model file names no subsystems; reactions are grouped by the subsystem or pathway that their identifiers have in BiGG, VMH, KEGG or MetaCyc, so a group may be only a fragment of its pathway.

1. Murein D,D-endopeptidase (murein5px4p) (periplasm)
   H2O + Two disacharide linked murein units, pentapeptide crosslinked tetrapeptide (A2pm->D-ala) (middle of chain) → Two linked disacharide pentapeptide and tetrapeptide murein units (uncrosslinked, middle of chain)  (periplasm)
   Genes: G_GLK93416__46__1 [GLK93416.1] or G_GLK97513__46__1 [GLK97513.1] or G_GLK95207__46__1 [GLK95207.1]
   MetaNetX MNXR101436

2. Murein D,D-endopeptidase (murein4px4px4p) (periplasm)
   H2O + Three disacharide linked murein units (tetrapeptide crosslinked tetrapeptide (A2pm->D-ala) & tetrapeptide corsslinked tetrapeptide (A2pm->D-ala)) (middle of chain) → Three disacharide linked murein units (tetrapeptide crosslinked tetrapeptide (A2pm->D-ala), one uncrosslinked tetrapaptide) (middle of chain)  (periplasm)
   Genes: G_GLK93416__46__1 [GLK93416.1] or G_GLK97513__46__1 [GLK97513.1] or G_GLK95207__46__1 [GLK95207.1]
   MetaNetX MNXR143211

3. Murein lytic transglycosylase (murein4px4p4p) (periplasm)
   Three disacharide linked murein units (tetrapeptide crosslinked tetrapeptide (A2pm->D-ala), one uncrosslinked tetrapaptide) (middle of chain) → N-Acetyl-D-glucosamine(anhydrous)N-Acetylmuramyl-tetrapeptide + Two disacharide linked murein units, tetrapeptide corsslinked tetrapeptide (A2pm->D-ala) (middle of chain)  (periplasm)
   Genes: G_GLK98188__46__1 [GLK98188.1] or G_GLK93910__46__1 [GLK93910.1] or G_GLK97667__46__1 [GLK97667.1]
   MetaNetX MNXR143248

4. N-Acetyl-D-glucosamine(anhydrous)N-Acetylmuramyl-tetrapeptide amidase (periplasm)
   H2O + N-Acetyl-D-glucosamine(anhydrous)N-Acetylmuramyl-tetrapeptide → L-alanine-D-glutamate-meso-2,6-diaminoheptanedioate-D-alanine + N-Acetyl-D-glucosamine(anhydrous)N-Acetylmuramic acid  (periplasm)
   Genes: G_GLK96454__46__1 [GLK96454.1] or G_GLK97475__46__1 [GLK97475.1]
   MetaNetX MNXR95546

5. Tetrapeptide L,D-carboxypeptidase (periplasm)
   H2O + L-alanine-D-glutamate-meso-2,6-diaminoheptanedioate-D-alanine → L-alanine-D-glutamate-meso-2,6-diaminoheptanedioate + D-Alanine  (periplasm)
   Genes: G_GLK97513__46__1 [GLK97513.1]
   MetaNetX MNXR95049

6. Tripeptide (LalaDgluMdap) transport via ABC system (periplasm)
   L-alanine-D-glutamate-meso-2,6-diaminoheptanedioate [periplasm] + ATP [cytoplasm] + H2O [cytoplasm] → H+ [cytoplasm] + ADP [cytoplasm] + Phosphate [cytoplasm] + L-alanine-D-glutamate-meso-2,6-diaminoheptanedioate [cytoplasm]
   Genes: (G_GLK94063__46__1 [GLK94063.1] and G_GLK94064__46__1 [GLK94064.1]) or (G_GLK94065__46__1 [GLK94065.1] and G_GLK97294__46__1 [GLK97294.1] and G_GLK94222__46__1 [GLK94222.1])
   MetaNetX MNXR94970

7. UDP-N-acetylmuramate:L-alanyl-gamma-D-glutamyl-meso-diaminopimelate ligase
   UDP-N-acetylmuramate + ATP + L-alanine-D-glutamate-meso-2,6-diaminoheptanedioate → H+ + ADP + Phosphate + UDP-N-acetylmuramoyl-L-alanyl-D-gamma-glutamyl-meso-2,6-diaminopimelate  (cytoplasm)
   Genes: G_GLK98112__46__1 [GLK98112.1]
   MetaNetX MNXR143440

8. GlcNAc-anhMurNAc transport in via proton symport (periplasm)
   H+ [periplasm] + N-Acetyl-D-glucosamine(anhydrous)N-Acetylmuramic acid [periplasm] → H+ [cytoplasm] + N-Acetyl-D-glucosamine(anhydrous)N-Acetylmuramic acid [cytoplasm]
   Genes: G_GLK95603__46__1 [GLK95603.1]
   MetaNetX MNXR95555

9. N-Acetyl-D-glucosamine(anhydrous)N-Acetylmuramyl beta -1,4-N-acetylglucosaminidase
   N-Acetyl-D-glucosamine(anhydrous)N-Acetylmuramic acid + H2O → N-Acetyl-D-glucosamine + 1,6-anhydrous-N-Acetylmuramate  (cytoplasm)
   Genes: G_GLK92725__46__1 [GLK92725.1]
   MetaNetX MNXR95550

10. 1,6-anhydrous-N-Acetylmuramate kinase
   ATP + H2O + 1,6-anhydrous-N-Acetylmuramate → H+ + N-acetylmuramate 6-phosphate + ADP  (cytoplasm)
   Genes: G_GLK98158__46__1 [GLK98158.1]
   MetaNetX MNXR95840

11. N-Acetyl-D-glucosamine(anhydrous)N-Acetylmuramyl-tetrapeptide L,D-carboxypeptidase (periplasmic)
   H2O + N-Acetyl-D-glucosamine(anhydrous)N-Acetylmuramyl-tetrapeptide → N-Acetyl-D-glucosamine(anhydrous)N-Acetylmuramyl-tripeptide + D-Alanine  (periplasm)
   Genes: G_GLK97513__46__1 [GLK97513.1]
   MetaNetX MNXR95547

12. N-Acetyl-D-glucosamine(anhydrous)N-Acetylmuramyl-tripeptide amidase (periplasm)
   H2O + N-Acetyl-D-glucosamine(anhydrous)N-Acetylmuramyl-tripeptide → L-alanine-D-glutamate-meso-2,6-diaminoheptanedioate + N-Acetyl-D-glucosamine(anhydrous)N-Acetylmuramic acid  (periplasm)
   Genes: G_GLK96454__46__1 [GLK96454.1] or G_GLK97475__46__1 [GLK97475.1]
   MetaNetX MNXR95543

13. GlcNAc-anhMurNAc tripeptide transport in via proton symport (periplasm)
   H+ [periplasm] + N-Acetyl-D-glucosamine(anhydrous)N-Acetylmuramyl-tripeptide [periplasm] → H+ [cytoplasm] + N-Acetyl-D-glucosamine(anhydrous)N-Acetylmuramyl-tripeptide [cytoplasm]
   Genes: G_GLK95603__46__1 [GLK95603.1]
   MetaNetX MNXR95545

14. N-Acetyl-D-glucosamine(anhydrous)N-Acetylmuramyl-tripeptide beta -1,4-N-acetylglucosaminidase
   N-Acetyl-D-glucosamine(anhydrous)N-Acetylmuramyl-tripeptide + H2O → 1,6-anhydrous-N-Acetylmuramyl-tripeptide + N-Acetyl-D-glucosamine  (cytoplasm)
   Genes: G_GLK92725__46__1 [GLK92725.1]
   MetaNetX MNXR95544

15. Anhydrous-N-Acetylmuramyl-tripeptide amidase
   1,6-anhydrous-N-Acetylmuramyl-tripeptide + H2O → 1,6-anhydrous-N-Acetylmuramate + L-alanine-D-glutamate-meso-2,6-diaminoheptanedioate  (cytoplasm)
   Genes: G_GLK95798__46__1 [GLK95798.1]
   MetaNetX MNXR95792

16. N-Acetyl-D-glucosamine(anhydrous)N-Acetylmuramyl-tripeptide amidase
   N-Acetyl-D-glucosamine(anhydrous)N-Acetylmuramyl-tripeptide + H2O → N-Acetyl-D-glucosamine(anhydrous)N-Acetylmuramic acid + L-alanine-D-glutamate-meso-2,6-diaminoheptanedioate  (cytoplasm)
   Genes: G_GLK95798__46__1 [GLK95798.1]
   MetaNetX MNXR95543

17. GlcNAc-anhMurNAc tetrapeptide transport in via proton symport (periplasm)
   H+ [periplasm] + N-Acetyl-D-glucosamine(anhydrous)N-Acetylmuramyl-tetrapeptide [periplasm] → H+ [cytoplasm] + N-Acetyl-D-glucosamine(anhydrous)N-Acetylmuramyl-tetrapeptide [cytoplasm]
   Genes: G_GLK95603__46__1 [GLK95603.1]
   MetaNetX MNXR95549

18. N-Acetyl-D-glucosamine(anhydrous)N-Acetylmuramyl-tetrapeptide L,D-carboxypeptidase
   N-Acetyl-D-glucosamine(anhydrous)N-Acetylmuramyl-tetrapeptide + H2O → N-Acetyl-D-glucosamine(anhydrous)N-Acetylmuramyl-tripeptide + D-Alanine  (cytoplasm)
   Genes: G_GLK93346__46__1 [GLK93346.1]
   MetaNetX MNXR95547

19. N-Acetyl-D-glucosamine(anhydrous)N-Acetylmuramyl-tetrapeptide beta -1,4-N-acetylglucosaminidase
   N-Acetyl-D-glucosamine(anhydrous)N-Acetylmuramyl-tetrapeptide + H2O → N-Acetyl-D-glucosamine + 1,6-anhydrous-N-Acetylmuramyl-tetrapeptide  (cytoplasm)
   Genes: G_GLK92725__46__1 [GLK92725.1]
   MetaNetX MNXR95548

20. Anhydrous-N-Acetylmuramyl-tetrapeptide L,D-carboxypeptidase
   1,6-anhydrous-N-Acetylmuramyl-tetrapeptide + H2O → 1,6-anhydrous-N-Acetylmuramyl-tripeptide + D-Alanine  (cytoplasm)
   Genes: G_GLK93346__46__1 [GLK93346.1]
   MetaNetX MNXR95794

21. Anhydrous-N-Acetylmuramyl-tetrapeptide amidase
   1,6-anhydrous-N-Acetylmuramyl-tetrapeptide + H2O → L-alanine-D-glutamate-meso-2,6-diaminoheptanedioate-D-alanine + 1,6-anhydrous-N-Acetylmuramate  (cytoplasm)
   Genes: G_GLK95798__46__1 [GLK95798.1]
   MetaNetX MNXR95793

22. Tetrapeptide L,D-carboxypeptidase
   L-alanine-D-glutamate-meso-2,6-diaminoheptanedioate-D-alanine + H2O → D-Alanine + L-alanine-D-glutamate-meso-2,6-diaminoheptanedioate  (cytoplasm)
   Genes: G_GLK93346__46__1 [GLK93346.1]
   MetaNetX MNXR95049

23. UDP-N-acetylmuramate:L-alanyl-gamma-D-glutamyl-meso-diaminopimelate-D-alanine ligase
   UDP-N-acetylmuramate + ATP + L-alanine-D-glutamate-meso-2,6-diaminoheptanedioate-D-alanine → H+ + ADP + Phosphate + UDP-N-acetylmuramoyl-L-alanyl-D-gamma-glutamyl-meso-2,6-diaminopimelate-D-alanine  (cytoplasm)
   Genes: G_GLK98112__46__1 [GLK98112.1]
   MetaNetX MNXR143441

24. UDP-N-acetylmuramoyl-L-alanyl-D-gamma-glutamyl-meso-2,6-diaminopimelate-D-alanine L,D-carboxypeptidase
   UDP-N-acetylmuramoyl-L-alanyl-D-gamma-glutamyl-meso-2,6-diaminopimelate-D-alanine + H2O → UDP-N-acetylmuramoyl-L-alanyl-D-gamma-glutamyl-meso-2,6-diaminopimelate + D-Alanine  (cytoplasm)
   Genes: G_GLK93346__46__1 [GLK93346.1]
   MetaNetX MNXR105116

25. N-Acetyl-D-glucosamine(anhydrous)N-Acetylmuramyl-tetrapeptide amidase
   N-Acetyl-D-glucosamine(anhydrous)N-Acetylmuramyl-tetrapeptide + H2O → L-alanine-D-glutamate-meso-2,6-diaminoheptanedioate-D-alanine + N-Acetyl-D-glucosamine(anhydrous)N-Acetylmuramic acid  (cytoplasm)
   Genes: G_GLK95798__46__1 [GLK95798.1]
   MetaNetX MNXR95546

26. Murein D,D-endopeptidase (murein4px4p) (periplasm)
   H2O + Two disacharide linked murein units, tetrapeptide corsslinked tetrapeptide (A2pm->D-ala) (middle of chain) → Two linked disacharide tetrapeptide murein units (uncrosslinked, middle of chain)  (periplasm)
   Genes: G_GLK97513__46__1 [GLK97513.1] or G_GLK93416__46__1 [GLK93416.1] or G_GLK98159__46__1 [GLK98159.1]
   MetaNetX MNXR143210

27. Murein lytic transglycosylase (murein4p4p) (periplasm)
   Two linked disacharide tetrapeptide murein units (uncrosslinked, middle of chain) → 2 N-Acetyl-D-glucosamine(anhydrous)N-Acetylmuramyl-tetrapeptide  (periplasm)
   Genes: G_GLK98188__46__1 [GLK98188.1] or G_GLK93910__46__1 [GLK93910.1] or G_GLK97667__46__1 [GLK97667.1]
   MetaNetX MNXR143245

28. Murein D,D-endopeptidase (murein3px4p) (periplasm)
   Two disacharide linked murein units, tripeptide crosslinked tetrapeptide (A2pm->D-ala) (middle of chain) + H2O → Two linked disacharide tetrapeptide and tripeptide murein units (uncrosslinked, middle of chain)  (periplasm)
   Genes: G_GLK97513__46__1 [GLK97513.1] or G_GLK93416__46__1 [GLK93416.1] or G_GLK98159__46__1 [GLK98159.1]
   MetaNetX MNXR101435

29. Murein lytic transglycosylase (murein4p3p) (periplasm)
   Two linked disacharide tetrapeptide and tripeptide murein units (uncrosslinked, middle of chain) → N-Acetyl-D-glucosamine(anhydrous)N-Acetylmuramyl-tetrapeptide + N-Acetyl-D-glucosamine(anhydrous)N-Acetylmuramyl-tripeptide  (periplasm)
   Genes: G_GLK98188__46__1 [GLK98188.1] or G_GLK93910__46__1 [GLK93910.1] or G_GLK97667__46__1 [GLK97667.1]
   MetaNetX MNXR143246

30. Murein L,D-endopeptidase (murein3px3p) (periplasm)
   H2O + Two disacharide linked murein units, tripeptide crosslinked tripeptide (A2pm->A2pm) (middle of chain) → Two linked disacharide tripeptide murein units (uncrosslinked, middle of chain)  (periplasm)
   Genes: G_GLK93416__46__1 [GLK93416.1] or G_GLK97513__46__1 [GLK97513.1]
   MetaNetX MNXR143242

31. Murein lytic transglycosylase (murein3p3p) (periplasm)
   Two linked disacharide tripeptide murein units (uncrosslinked, middle of chain) → 2 N-Acetyl-D-glucosamine(anhydrous)N-Acetylmuramyl-tripeptide  (periplasm)
   Genes: G_GLK98188__46__1 [GLK98188.1] or G_GLK93910__46__1 [GLK93910.1] or G_GLK97667__46__1 [GLK97667.1]
   MetaNetX MNXR143247

Subsystem: Murein Recycling